AGORA2 Escherichia coli 2850400: Pentose phosphate pathway
Organism: Escherichia coli 2850400
31 reactions and 39 genes.

reaction | equation | compartment | EC | gene rule | PMID
5-dehydro-D-gluconate reductase | 5-Dehydro-D-gluconate + proton + Nicotinamide adenine dinucleotide phosphate - reduced <-> D-gluconate + Nicotinamide adenine dinucleotide phosphate | cytosol | 1.1.1.69 | - | -
gluconokinase | ATP + D-gluconate -> 6-Phospho-D-gluconate + ADP + proton | cytosol | 2.7.1.12 | (EC2850400_RS05795 or WP_000108329.1) or (WP_000108329.1 or EC2850400_RS05795) | -
6-phosphogluconate dehydratase | 6-Phospho-D-gluconate -> 2-Dehydro-3-deoxy-D-gluconate 6-phosphate + Water | cytosol | 4.2.1.12 | 1116018.3.2125_2.peg | -
2-dehydro-3-deoxy-phosphogluconate aldolase | 2-Dehydro-3-deoxy-D-gluconate 6-phosphate -> Glyceraldehyde 3-phosphate + Pyruvate | cytosol | 4.1.2.14 | - | -
2-Deoxy-D-ribose-5-phosphate acetaldehyde-lyase | 2-deoxy-D-ribose 5-phosphate(2-) <-> Acetaldehyde + Glyceraldehyde 3-phosphate | cytosol | 4.1.2.4 | EC2850400_RS00750 | -
Transaldolase | Glyceraldehyde 3-phosphate + Sedoheptulose 7-phosphate <-> D-Erythrose 4-phosphate + D-Fructose 6-phosphate | cytosol | 2.2.1.2 | 1116018.3.2737_41.peg or 1116018.3.4_41.peg | -
Sedoheptulose 1,7-bisphosphate D-glyceraldehyde-3-phosphate-lyase | Sedoheptulose 1,7-bisphosphate <-> Dihydroxyacetone phosphate + D-Erythrose 4-phosphate | cytosol | 4.1.2.13 | EC2850400_RS08645 or EC2850400_RS12430 | -
Transketolase | D-Erythrose 4-phosphate + D-xylulose 5-phosphate(2-) <-> D-Fructose 6-phosphate + Glyceraldehyde 3-phosphate | cytosol | 2.2.1.1 | 1116018.3.2738_42.peg or 1116018.3.3208_42.peg | -
D-xylulose-5-phosphate:thiamin diphosphate glycolaldehydetransferase | proton + Thiamine diphosphate + D-xylulose 5-phosphate(2-) <-> alpha,beta-Dihydroxyethyl-ThDP + Glyceraldehyde 3-phosphate | cytosol | - | WP_001714919.1 | -
Transketolase | alpha-D-Ribose 5-phosphate + D-xylulose 5-phosphate(2-) <-> Glyceraldehyde 3-phosphate + Sedoheptulose 7-phosphate | cytosol | 2.2.1.1 | 1116018.3.2738_42.peg or 1116018.3.3208_42.peg | -
ATPSedoheptulose 7-phosphate 1-phosphotransferase | ATP + Sedoheptulose 7-phosphate -> ADP + proton + Sedoheptulose 1,7-bisphosphate | cytosol | 2.7.1.11 | EC2850400_RS04650 | -
Phosphogluconate Dehydrogenase | 6-Phospho-D-gluconate + Nicotinamide adenine dinucleotide phosphate -> Carbon dioxide + Nicotinamide adenine dinucleotide phosphate - reduced + D-ribulose 5-phosphate(2-) | cytosol | 1.1.1.351, 1.1.1.44 | 1116018.3.2325_18.peg | -
Ribulose 5-Phosphate 3-Epimerase | D-ribulose 5-phosphate(2-) <-> D-xylulose 5-phosphate(2-) | cytosol | 5.1.3.1 | WP_000816280.1 or EC2850400_RS06065 | -
Ribose-5-Phosphate Isomerase | alpha-D-Ribose 5-phosphate <-> D-ribulose 5-phosphate(2-) | cytosol | 5.3.1.6 | 1116018.3.4540_40.peg | -
Deoxyribokinase | ATP + 2-deoxy-D-ribose -> 2-deoxy-D-ribose 5-phosphate(2-) + ADP + proton | cytosol | 2.7.1.15 | EC2850400_RS08220 or WP_000350265.1 or EC2850400_RS03760 or WP_001300603.1 | -
2-Deoxy-D-Ribose 1-Phosphate 1, 5-Phosphomutase Ec:5.4.2.7 | 2-Deoxy-D-ribose 1-phosphate <-> 2-deoxy-D-ribose 5-phosphate(2-) | cytosol | 5.4.2.7 | (WP_000090624.1 or WP_000816471.1 or EC2850400_RS00740) or EC2850400_RS02065 | -
beta-D-Glucose-6-phosphateNADP+ 1-oxoreductase | beta-D-glucose 6-phosphate + Nicotinamide adenine dinucleotide phosphate <-> 6-phospho-D-glucono-1,5-lactone + proton + Nicotinamide adenine dinucleotide phosphate - reduced | cytosol | 1.1.1.49 | 1116018.3.2126_46.peg | -
6-Phosphogluconolactonase | 6-phospho-D-glucono-1,5-lactone + Water -> 6-Phospho-D-gluconate + proton | cytosol | 3.1.1.31 | 1116018.3.756_32.peg | -
glucose 6-phosphate dehydrogenase | D-Glucose 6-phosphate + Nicotinamide adenine dinucleotide phosphate -> 6-phospho-D-glucono-1,5-lactone + proton + Nicotinamide adenine dinucleotide phosphate - reduced | cytosol | - | 1116018.3.2126_46.peg | -
Glucose dehydrogenase (ubiquinone-8 as acceptor), periplasmatic | D-glucose [periplasm] + Water [periplasm] + Ubiquinone-8 [cytosol] -> D-gluconate [periplasm] + proton [periplasm] + Ubiquinol-8 [cytosol] | several | - | - | -
D-glucose:ubiquinone oxidoreductase | D-glucose + Ubiquinone-8 -> Gluconolactone + Ubiquinol-8 | cytosol | - | WP_001356088.1 | -
beta-D-Glucose:quinone 1-oxoreductase (menaquinone) | beta D-glucose + Menaquinone 8 <-> Gluconolactone + Menaquinol 8 | cytosol | - | 1116018.3.119_17.peg | -
beta-D-Glucose:quinone 1-oxoreductase (ubiquinone), irreversible | beta D-glucose + Ubiquinone-8 -> Gluconolactone + Ubiquinol-8 | cytosol | - | 1116018.3.119_17.peg | -
ATP:Sedoheptulose 1-Phosphotransferase | Sedoheptulose + ATP <-> Sedoheptulose 1-phosphate + ADP + proton | cytosol | 2.7.1.3 | EC2850400_RS06335 | -
L-idonate 5-dehydrogenase | 5-Dehydro-D-gluconate + proton + Nicotinamide adenine dinucleotide - reduced <-> L-Idonate + Nicotinamide adenine dinucleotide | cytosol | 1.1.1.264 | - | -
Phosphopentomutase | alpha-D-Ribose 1-phosphate <-> alpha-D-Ribose 5-phosphate | cytosol | 5.4.2.-, 5.4.2.2, 5.4.2.7 | (WP_000090624.1 or EC2850400_RS00740 or WP_000816471.1) or (WP_000775799.1 or EC2850400_RS16615) or EC2850400_RS02065 | -
Phosphoribosylpyrophosphate Synthetase | ATP + alpha-D-Ribose 5-phosphate <-> AMP + proton + 5-Phospho-alpha-D-ribose 1-diphosphate | cytosol | 2.7.6.1 | (EC2850400_RS17155 or WP_001298109.1) or WP_001715541.1 | -
Ribokinase | ATP + D-ribose -> ADP + proton + alpha-D-Ribose 5-phosphate | cytosol | 2.7.1.15 | EC2850400_RS03760 or WP_000350265.1 or WP_001300603.1 or EC2850400_RS08220 | -
D-Ribulokinase | ATP + D-ribulose -> ADP + proton + D-ribulose 5-phosphate(2-) | cytosol | 2.7.1.47 | (WP_000951795.1 or EC2850400_RS23120) or (WP_001195588.1 or EC2850400_RS12395) | -
L-ribulokinase (L-ribulose) | ATP + L-Ribulose -> ADP + proton + L-Ribulose 5-phosphate | cytosol | 2.7.1.16 | WP_000951795.1 or EC2850400_RS23120 | -
Xylulokinase | ATP + D-xylulose -> ADP + proton + D-xylulose 5-phosphate(2-) | cytosol | 2.7.1.17 | EC2850400_RS05125 | -